De Novo Triacylglycerol Biosynthesis TG(22:0/17:0/i-13:0) (SMP0102539, PW103579)

Organism: Mus musculus
Category: Metabolic

Summary
A triglyceride (TG, triacylglycerol, TAG, or triacylglyceride) is an ester derived from glycerol and three fatty acids. Triglycerides are the main constituents of body fat in humans and other animals, as well as vegetable fat. They are also present in the blood to enable the bidirectional transference of adipose fat and blood glucose from the liver, and are a major component of human skin oils (Wikipedia). De novo biosynthesis of triglycerides is also known as the phosphatidic acid pathway, and it is mainly associated with the liver and adipose tissue. All membrane-localized enzymes are coloured dark green in the image. First, dihydroxyacetone phosphate (or glycerone phosphate) from glycolysis is used by the cytosolic enzyme glycerol-3-phosphate dehydrogenase [NAD(+)] to synthesize sn-glycerol 3-phosphate. Second, the mitochondrial outer membrane enzyme glycerol-3-phosphate acyltransferase esterifies an acyl-group to the sn-1 position of sn-glycerol 3-phosphate to form 1-acyl-sn-glycerol 3-phosphate (lysophosphatidic acid or LPA). The next three steps are localized to the endoplasmic reticulum membrane. The enzyme 1-acyl-sn-glycerol-3-phosphate acyltransferase converts LPA into phosphatidic acid (1,2-diacyl-sn-glycerol 3-phosphate) by esterifying an acyl-group to the sn-2 position of the glycerol backbone. Next, magnesium-dependent phosphatidate phosphatase catalyzes the conversion of phosphatidic acid into diacylglycerol. Last, the enzyme diacylglycerol O-acyltransferase synthesizes triacylglycerol from diacylglycerol and a fatty acyl-CoA.

Reactions and transport
1. NADH + Dihydroxyacetone phosphate + Hydrogen Ion => NAD + Glycerol 3-phosphate; catalysed by Glycerol-3-phosphate dehydrogenase [NAD(+)], cytoplasmic (Gpd1)
2. Docosanoyl-CoA + Glycerol 3-phosphate => Coenzyme A + LPA(22:0/0:0); catalysed by Glycerol-3-phosphate acyltransferase 1, mitochondrial (Gpam)
3. Transport: LPA(22:0/0:0) [Mitochondrial Outer Membrane] => LPA(22:0/0:0) [Endoplasmic Reticulum Membrane]
4. Heptadecanoyl-CoA + LPA(22:0/0:0) => Coenzyme A + PA(22:0/17:0); catalysed by 1-acyl-sn-glycerol-3-phosphate acyltransferase beta (Agpat2)
5. Water + PA(22:0/17:0) => Phosphate + DG(22:0/17:0/0:0); catalysed by Phosphatidate phosphatase LPIN1 (Lpin1)
6. Isotridecanoyl-CoA + DG(22:0/17:0/0:0) => Coenzyme A + TG(22:0/17:0/i-13:0); catalysed by Diacylglycerol O-acyltransferase 1 (Dgat1)

Linked pathways
Glycolysis via Dihydroxyacetone phosphate

Proteins
Diacylglycerol O-acyltransferase 1 (Dgat1, Q9Z2A7); Glycerol-3-phosphate acyltransferase 1, mitochondrial (Gpam, Q61586); Phosphatidate phosphatase LPIN1 (Lpin1, Q91ZP3); 1-acyl-sn-glycerol-3-phosphate acyltransferase beta (Agpat2, Q8K3K7); Glycerol-3-phosphate dehydrogenase [NAD(+)], cytoplasmic (Gpd1, P13707)

Metabolites
Coenzyme A; DG(22:0/17:0/0:0); Dihydroxyacetone phosphate; Docosanoyl-CoA; Glycerol 3-phosphate; Heptadecanoyl-CoA; Hydrogen Ion; Isotridecanoyl-CoA; LPA(22:0/0:0); NAD; NADH; PA(22:0/17:0); Phosphate; TG(22:0/17:0/i-13:0); Water